Model Exported from COBRA Toolbox (hongzhonglu/yeast_GEM_multi_omics_analysis): Terpenoid backbone biosynthesis
Organism: Saccharomyces cerevisiae S288C
13 reactions and 9 genes.

1. hydroxymethylglutaryl CoA synthase
   acetoacetyl-CoA + acetyl-CoA + H2O → 3-hydroxy-3-methylglutaryl-CoA + CoA + H+  (cytoplasm)
   Genes: ERG13
   Note: alternative MetaNetX ID MNXR100660 (PR #220)

2. hydroxymethylglutaryl CoA reductase
   3-hydroxy-3-methylglutaryl-CoA + 2 H+ + 2 NADPH → (R)-mevalonate + CoA + 2 NADP(+)  (cytoplasm)
   Genes: HMG2 or HMG1
   Note: alternative MetaNetX ID MNXR100659 (PR #220)

3. mevalonate kinase (atp)
   (R)-mevalonate + ATP → (R)-5-phosphomevalonic acid + ADP + H+  (cytoplasm)
   Genes: ERG12

4. phosphomevalonate kinase
   (R)-5-phosphomevalonic acid + ATP → (R)-5-diphosphomevalonic acid + ADP  (cytoplasm)
   Genes: ERG8

5. mevalonate pyrophoshate decarboxylase
   (R)-5-diphosphomevalonic acid + ATP → ADP + CO2 + isopentenyl diphosphate + phosphate  (cytoplasm)
   Genes: MVD1

6. dimethylallyltranstransferase
   isopentenyl diphosphate + prenyl diphosphate(3-) → diphosphate + geranyl diphosphate  (cytoplasm)
   Genes: ERG20

7. geranyltranstransferase
   geranyl diphosphate + isopentenyl diphosphate → farnesyl diphosphate + diphosphate  (cytoplasm)
   Genes: ERG20

8. isopentenyl-diphosphate D-isomerase
   isopentenyl diphosphate ⇌ prenyl diphosphate(3-)  (cytoplasm)
   Genes: IDI1

9. mevalonate kinase (ctp)
   (R)-mevalonate + CTP → (R)-5-phosphomevalonic acid + CDP + H+  (cytoplasm)
   Genes: ERG12

10. mevalonate kinase (gtp)
   (R)-mevalonate + GTP → (R)-5-phosphomevalonic acid + GDP + H+  (cytoplasm)
   Genes: ERG12

11. mevalonate kinase (UTP)
   (R)-mevalonate + UTP → (R)-5-phosphomevalonic acid + H+ + UDP  (cytoplasm)
   Genes: ERG12

12. hydroxymethylglutaryl CoA synthase
   acetoacetyl-CoA + acetyl-CoA + H2O → 3-hydroxy-3-methylglutaryl-CoA + CoA + H+  (cytoplasm)
   Genes: ERG13

13. trans-pentaprenyltranstransferase
   isopentenyl diphosphate + pentaprenyl diphosphate → diphosphate + hexaprenyl diphosphate  (cytoplasm)
   Genes: COQ1

Genes: ERG20, HMG2, HMG1, ERG13, IDI1, ERG12, MVD1, ERG8, COQ1